Core_model_1_0_0_alpha (Subasree514/Flux_Simulations): β-alanine biosynthesis II
Organism: an organism or community that the file does not name
4 reactions.

reaction | equation | compartment | EC | gene rule | PMID
3-HYDROXYPROPIONATE-DEHYDROGENASE-RXN:NIL | 3-HYDROXY-PROPIONATE + NAD => H+ + MALONATE-S-ALD + NADH | mitochondrion | 1.1.1.59 | - | -
PROPCOASYN-RXN:NIL | NAD + PROPIONYL-COA => H+ + NADH + ACRYLYL-COA | peroxisome | 1.3.99.3 | - | -
RXN-6383:NIL | 3-HYDROXY-PROPIONYL-COA <=> H2O + 4 H+ + ACRYLYL-COA | peroxisome | 4.2.1.17 | - | -
RXN-6384:NIL | 3-HYDROXY-PROPIONYL-COA + H2O => 5 H+ + 3-HYDROXY-PROPIONATE + CO-A | peroxisome | 3.1.2.4 | - | -